Lactobacillus delbrueckii subsp. bulgaricus strain ND04 (Tjmoutinho/Lactobacillus): Terpenoid backbone biosynthesis
Organism: Lactobacillus delbrueckii subsp. bulgaricus
9 reactions and 8 genes.
The model file names no subsystems; reactions are grouped by the subsystem or pathway that their identifiers have in BiGG, VMH, KEGG or MetaCyc, so a group may be only a fragment of its pathway.

- ATP + Mevalonic acid ⇌ ADP + H+ + 5-phosphomevalonate in the cytosol. ATP:(R)-mevalonate 5-phosphotransferase (EC 2.7.1.36), encoded by 1585_._25_._peg_._149 or 1585_._25_._peg_._1009.
- ATP + H+ + 5-phosphomevalonate ⇌ ADP + 5-diphosphomevalonate in the cytosol. ATP:(R)-5-phosphomevalonate phosphotransferase (EC 2.7.4.2), encoded by 1585_._25_._peg_._151.
- ATP + 5-diphosphomevalonate → ADP + Phosphate + CO2 + Isopentenyldiphosphate in the cytosol. ATP:(R)-5-diphosphomevalonate carboxy-lyase (adding ATP; isopentenyl-diphosphate-forming) (EC 4.1.1.33), encoded by 1585_._25_._peg_._150.
- Isopentenyldiphosphate ⇌ DMAPP in the cytosol. Isopentenyl-diphosphate delta3-delta2-isomerase (EC 5.3.3.2), encoded by 1585_._25_._peg_._152.
- Isopentenyldiphosphate + DMAPP → PPi + H+ + Geranyldiphosphate in the cytosol. Dimethylallyl-diphosphate:isopentenyl-diphosphate (EC 2.5.1.1), encoded by 1585_._25_._peg_._1720.
- Isopentenyldiphosphate + Geranyldiphosphate → PPi + H+ + Farnesyldiphosphate in the cytosol. Geranyl-diphosphate:isopentenyl-diphosphate geranyltrans-transferase (EC 2.5.1.10), encoded by 1585_._25_._peg_._1720 or 1585_._25_._peg_._1720.
- 8 Isopentenyldiphosphate + Farnesyldiphosphate ⇌ 8 PPi + 8 H+ + Bactoprenyl diphosphate in the cytosol. Undecaprenyl diphosphate synthase (EC 2.5.1.31), encoded by 1585_._25_._peg_._1789.
- 3 Isopentenyldiphosphate + Farnesyldiphosphate → 3 PPi + 3 H+ + all-trans-Hexaprenyl diphosphate in the cytosol. (2E,6E)-farnesyl-diphosphate:isopentenyl-diphosphate farnesyltranstransferase (adding 3 isopentenyl units) (EC 2.5.1.83), no gene assigned.
- 2 NAD + CoA + Mevalonic acid ⇌ 2 NADH + 2 H+ + HMG-CoA in the cytosol. (R)-Mevalonate:NAD+ oxidoreductase (CoA-acetylating) (EC 1.1.1.88), encoded by 1585_._25_._peg_._240.

Genes: 1585_._25_._peg_._152, 1585_._25_._peg_._150, 1585_._25_._peg_._149, 1585_._25_._peg_._1009, 1585_._25_._peg_._240, 1585_._25_._peg_._1720, 1585_._25_._peg_._151, 1585_._25_._peg_._1789